Toluene degradation - Acinetobacter sp. C26M
KEGG pathway accz00623
Organism: Acinetobacter sp. C26M
Projected from a reference pathway through KEGG orthologs, so not all of it need apply to this organism.
Only part of this genome's gene assignments is listed here.
Class: Metabolism > Xenobiotics biodegradation and metabolism

## Reactions
  4-Methylcatechol => 3-Methyl-cis,cis-hexadienedioate. 4-Methylcatechol + Oxygen <=> 3-Methyl-cis,cis-hexadienedioate (R05299, EC 1.13.11.1). Catalysed by catechol 1,2-dioxygenase: catA (NDN11_05340).
